One subsystem of Azotobacter vinelandii DJ (jmcamza/biotech-strains-gems), a genome-scale metabolic model of Azotobacter vinelandii DJ: 7 reactions and 7 genes.
The model file names no subsystems; reactions are grouped by the subsystem or pathway that their identifiers have in BiGG, VMH, KEGG or MetaCyc, so a group may be only a fragment of its pathway.

- Allantoin + H2O -> Allantoate + H+ in the cytosol. Allantoinase (EC 3.5.2.5), encoded by puuE.
- CO2 + 5,10-Methylenetetrahydrofolate + Nicotinamide adenine dinucleotide - reduced + Ammonium -> Glycine + Nicotinamide adenine dinucleotide + 5,6,7,8-Tetrahydrofolate in the cytosol. GLYCL 2 (EC 2.1.2.10), encoded by gcvT or gcvT.
- CO2 + H2O <-> Carbonic acid in the cytosol. Carboxylic acid dissociation, encoded by WP_012698800.1 or ACZ5DL_RS23085.
- Nicotinamide adenine dinucleotide - reduced + 2 Nitric oxide + 2 O2 -> H+ + Nicotinamide adenine dinucleotide + 2 Nitrate in the cytosol. Nitric oxide dioxygenase (EC 1.14.12.17), encoded by hmpA.
- 2 H+ + Nitrate + 2 Reduced ferredoxin -> H2O + Nitrite + 2 Oxidized ferredoxin in the cytosol. Ferredoxin-nitrate reductase (EC 1.7.7.2), encoded by ACZ5DL_RS12740.
- Nicotinamide adenine dinucleotide phosphate - reduced + 2 Nitric oxide + 2 O2 -> H+ + Nicotinamide adenine dinucleotide phosphate + 2 Nitrate in the cytosol. Nitric oxide dioxygenase (EC 1.14.12.17), encoded by hmpA.
- 2 H+ + H2O + (-)-Ureidoglycolate -> CO2 + Glyoxylate + 2 Ammonium in the cytosol. Ureidoglycolate hydrolase (EC 3.5.3.19), encoded by ACZ5DL_RS13735.

Subsystem: Nitrogen metabolism